Lactobacillus salivarius GJ-24 (Tjmoutinho/Lactobacillus): Pantothenate and CoA biosynthesis
Organism: Ligilactobacillus salivarius
11 reactions and 6 genes.
The model file names no subsystems; reactions are grouped by the subsystem or pathway that their identifiers have in BiGG, VMH, KEGG or MetaCyc, so a group may be only a fragment of its pathway.

1. ATP:pantothenate 4'-phosphotransferase, EC 2.7.1.33
   ATP + PAN <=> ADP + H+ + 4-phosphopantothenate  (cytosol)
   Genes: 1041521_._3_._peg_._443 or 1041521_._3_._peg_._443

2. (R)-4'-Phosphopantothenate:L-cysteine ligase, EC 6.3.2.5
   CTP + L-Cysteine + 4-phosphopantothenate => PPi + CMP + 2 H+ + (R)-4'-Phosphopantothenoyl-L-cysteine  (cytosol)
   Genes: 1041521_._3_._peg_._1275

3. ATP:pantothenate 4'-phosphotransferase, EC 2.7.1.33
   ATP + N-Pantothenoylcysteine <=> ADP + H+ + (R)-4'-Phosphopantothenoyl-L-cysteine  (cytosol)
   Genes: 1041521_._3_._peg_._443

4. N-[(R)-4'-Phosphopantothenoyl]-L-cysteine carboxy-lyase, EC 4.1.1.36
   H+ + (R)-4'-Phosphopantothenoyl-L-cysteine => CO2 + Phosphopantetheine  (cytosol)
   Genes: 1041521_._3_._peg_._1275 and 1041521_._3_._peg_._1275

5. ATP:pantetheine-4'-phosphate adenylyltransferase, EC 2.7.7.3
   ATP + Phosphopantetheine <=> PPi + Dephospho-CoA  (cytosol)
   Genes: 1041521_._3_._peg_._1224

6. ATP:dephospho-CoA 3'-phosphotransferase, EC 2.7.1.24
   ATP + Dephospho-CoA => ADP + CoA + H+  (cytosol)
   Genes: 1041521_._3_._peg_._1455

7. ATP:pantothenate 4'-phosphotransferase, EC 2.7.1.33, 2.7.1.34
   ATP + Pantetheine <=> ADP + H+ + Phosphopantetheine  (cytosol)
   Genes: 1041521_._3_._peg_._443

8. [Acyl-carrier-protein] 4'-pantetheine-phosphohydrolase, EC 3.1.4.14
   2 H+ + Phosphopantetheine + apo-ACP => H2O + ACP  (cytosol)

9. (R)-4'-Phosphopantothenate:L-cysteine ligase, EC 6.3.2.5, 6.3.2.51
   ATP + L-Cysteine + 4-phosphopantothenate => PPi + AMP + 2 H+ + (R)-4'-Phosphopantothenoyl-L-cysteine  (cytosol)
   Genes: 1041521_._3_._peg_._1275

10. (R)-Pantoate:NADP+ 2-oxidoreductase, EC 1.1.1.169
   NADP + Pantoate <=> NADPH + H+ + 2-Dehydropantoate  (cytosol)
   Genes: 1041521_._3_._peg_._603 or 1041521_._3_._peg_._603

11. 5,10-Methylenetetrahydrofolate:3-methyl-2-oxobutanoate hydroxymethyltransferase, EC 2.1.2.11
   H2O + 3-Methyl-2-oxobutanoate + 5-10-Methylenetetrahydrofolate <=> Tetrahydrofolate + 2-Dehydropantoate  (cytosol)
   Genes: 1041521_._3_._peg_._1215